One subsystem of GCA_001025215.1 (dienerlab/2026_strain_course), a genome-scale metabolic model of an organism or community that the file does not name: 5 reactions and 1 gene.

- H2O + NADP => Phosphate + NAD in the cytosol. NADP+ 2'-phosphohydrolase (EC 3.1.3.2, 3.1.3.1), encoded by AP012330_1_406. KEGG R00118; MetaNetX MNXR101798.
- H2O + FMN => Phosphate + Riboflavin in the cytosol. Riboflavin-5-phosphate phosphohydrolase (acid optimum) (EC 3.1.3.2, 3.1.3.1), encoded by AP012330_1_406. KEGG R00548; MetaNetX MNXR95393.
- H2O + Glycerone-phosphate => Phosphate + Glycerone in the cytosol. Glycerone phosphate phosphohydrolase (alkaline optimum) (EC 3.1.3.2, 3.1.3.1), encoded by AP012330_1_406. KEGG R01010; MetaNetX MNXR95764.
- H2O + Thiamine phosphate => Phosphate + Thiamin in the cytosol. thiamin monophosphate phosphohydrolase (EC 3.1.3.2, 3.1.3.1), encoded by AP012330_1_406. KEGG R02135; MetaNetX MNXR104823.
- H2O + 4-Nitrophenyl phosphate => Phosphate + PNP in the cytosol. 4-Nitrophenyl phosphate phosphohydrolase (EC 3.1.3.2, 3.1.3.1), encoded by AP012330_1_406. KEGG R03024; MetaNetX MNXR107896.

Subsystem: phosphate acquisition